Cardiolipin Biosynthesis CL(13:0/20:0/i-21:0/22:0) (SMP0195880)

Organism: Homo sapiens
Category: Metabolite Pathway / Metabolic

Description
Cardiolipin (CL) is an important component of the inner mitochondrial membrane where it constitutes about 20% of the total lipid composition. It is essential for the optimal function of numerous enzymes that are involved in mitochondrial energy metabolism (Wikipedia). Cardiolipin biosynthesis occurs mainly in the mitochondria, but there also exists an alternative synthesis route for CDP-diacylglycerol that takes place in the endoplasmic reticulum. This second route may supplement this pathway. All membrane-localized enzymes are coloured dark green in the image. First, dihydroxyacetone phosphate (or glycerone phosphate) from glycolysis is used by the cytosolic enzyme glycerol-3-phosphate dehydrogenase [NAD(+)] to synthesize sn-glycerol 3-phosphate. Second, the mitochondrial outer membrane enzyme glycerol-3-phosphate acyltransferase esterifies an acyl-group to the sn-1 position of sn-glycerol 3-phosphate to form 1-acyl-sn-glycerol 3-phosphate (lysophosphatidic acid or LPA). Third, the enzyme 1-acyl-sn-glycerol-3-phosphate acyltransferase converts LPA into phosphatidic acid (PA or 1,2-diacyl-sn-glycerol 3-phosphate) by esterifying an acyl-group to the sn-2 position of the glycerol backbone. PA is then transferred to the inner mitochondrial membrane to continue cardiolipin synthesis. Fourth, magnesium-dependent phosphatidate cytidylyltransferase catalyzes the conversion of PA into CDP-diacylglycerol. Fifth, CDP-diacylglycerol--glycerol-3-phosphate 3-phosphatidyltransferase synthesizes phosphatidylglycerophosphate (PGP). Sixth, phosphatidylglycerophosphatase and protein-tyrosine phosphatase dephosphorylates PGP to form phosphatidylglycerol (PG). Last, cardiolipin synthase catalyzes the synthesis of cardiolipin by transferring a phosphatidyl group from a second CDP-diacylglycerol to PG. It requires a divalent metal cation cofactor.

References
PMID 16678169, PMID 21173190, PMID 22409430, PMID 18238778, PMID 16460752, PMID 24549054, PMID 7772607, PMID 14702039, PMID 17974005